Vitamin B6 metabolism in Salmonella enterica subsp enterica serovar Typhi str Ty21a
Subsystem of AGORA2 Salmonella enterica subsp enterica serovar Typhi str Ty21a, a genome-scale metabolic model of Salmonella enterica subsp enterica serovar Typhi str Ty21a, version 2.01. It holds 15 reactions and 20 genes.

- D-Erythrose 4-phosphate + H2O + NAD+ ⇌ 4-Phospho-D-erythronate + 2 H+ + NADH in the cytosol. Erythrose 4-phosphate dehydrogenase (EC 1.2.1.72), encoded by TY21A_RS06000 or (TY21A_RS15200 or WP_000218338.1).
- 4-Phospho-D-erythronate + NAD+ ⇌ H+ + NADH + 2-Oxo-3-hydroxy-4-phosphobutanoate in the cytosol. Erythronate 4-phosphate (4per) dehydrogenase (EC 1.1.1.290), encoded by 527001.3.537_3.peg.
- L-glutamate + 2-Oxo-3-hydroxy-4-phosphobutanoate ⇌ 2-Oxoglutarate + O-Phospho-4-hydroxy-L-threonine in the cytosol. O-Phospho-4-hydroxy-L-threonine:2-oxoglutarate aminotransferase (EC 2.6.1.52), encoded by 527001.3.2099.peg.
- H2O + O-Phospho-4-hydroxy-L-threonine → 4-Hydroxy-L-threonine + phosphate in the cytosol. 4-Hydroxy-L-threonine synthase (EC 4.2.3.1), encoded by TY21A_RS00020 or WP_000781103.1.
- NAD+ + O-Phospho-4-hydroxy-L-threonine ⇌ 2-Amino-3-oxo-4-phosphonooxybutyrate + H+ + NADH in the cytosol. NAD-dependent threonine 4-phosphate dehydrogenase (EC 1.1.1.262), encoded by 527001.3.105_6.peg.
- 2-Amino-3-oxo-4-phosphonooxybutyrate + H+ → 3-Amino-2-oxopropyl phosphate + CO2 in the cytosol. 4-hydroxythreonine-4-phosphate dehydrogenase (EC 1.1.1.262), encoded by TY21A_RS00845 or TY21A_RS00465.
- 3-Amino-2-oxopropyl phosphate + 1-deoxy-D-xylulose 5-phosphate → 2 H2O + H+ + Pyridoxine 5-phosphate + phosphate in the cytosol. pyridoxine 5-phosphate synthase (EC 2.6.99.2), encoded by 527001.3.303.peg.
- O2 + Pyridoxine 5-phosphate → Hydrogen peroxide + Pyridoxal 5-phosphate in the cytosol. Pyridoxine 5-Phosphate Oxidase (EC 1.4.3.5), encoded by 527001.3.1418.peg.
- H2O + Pyridoxal 5-phosphate → phosphate + Pyridoxal in the cytosol. Pyridoxal 5-Phosphate Phosphatase (EC 3.1.3.74), encoded by 527001.3.2255_16.peg or 527001.3.3847_16.peg.
- ATP + Pyridoxal → ADP + H+ + Pyridoxal 5-phosphate in the cytosol. Pyridoxal Kinase (EC 2.7.1.35), encoded by 527001.3.1420_11.peg or 527001.3.463_11.peg.
- NAD+ + Pyridoxine 5-phosphate → H+ + NADH + Pyridoxal 5-phosphate in the cytosol. pyridoxine 5-phosphate oxidase (anaerboic (EC 1.4.3.5), no gene assigned.
- NAD+ + O-Phospho-4-hydroxy-L-threonine ⇌ 3-Amino-2-oxopropyl phosphate + CO2 + NADH in the cytosol. 4-(phosphonooxy)threonine:NAD oxidoreductase, encoded by TY21A_RS00465 or TY21A_RS00845.
- ATP + Pyridoxamine → ADP + H+ + Pyridoxamine 5-phosphate in the cytosol. Pyridoxamine Kinase (EC 2.7.1.35), encoded by TY21A_RS02145 or (TY21A_RS00015 or WP_000241685.1).
- H2O + O2 + Pyridoxamine 5-phosphate → Hydrogen peroxide + Ammonium + Pyridoxal 5-phosphate in the cytosol. Pyridoxamine 5-Phosphate Oxidase (EC 1.4.3.5), encoded by TY21A_RS06735.
- ATP + Pyridoxine → ADP + H+ + Pyridoxine 5-phosphate in the cytosol. Pyridoxine Kinase (EC 2.7.1.35), encoded by TY21A_RS02145 or (TY21A_RS00015 or WP_000241685.1).